F. saccharivorans H1 (complicatedZ/CGP): Valine, leucine and isoleucine degradation
Organism: an organism or community that the file does not name
4 reactions and 2 genes.
The model file names no subsystems; reactions are grouped by the subsystem or pathway that their identifiers have in BiGG, VMH, KEGG or MetaCyc, so a group may be only a fragment of its pathway.

1. Propanoyl-CoA:carbon-dioxide ligase (ADP-forming), EC 6.4.1.3
   ATP + Propionyl-CoA + H2CO3 -> ADP + Phosphate + H+ + D-methylmalonyl-CoA  (cytosol)
   Genes: NOIBFMEG_00406

2. L-Isoleucine:2-oxoglutarate aminotransferase, EC 2.6.1.42
   2-Oxoglutarate + L-Isoleucine <-> L-Glutamate + 3MOP  (cytosol)
   Genes: NOIBFMEG_00532

3. L-Valine:2-oxoglutarate aminotransferase, EC 2.6.1.42, 2.6.1.6
   2-Oxoglutarate + L-Valine <-> L-Glutamate + 3-Methyl-2-oxobutanoate  (cytosol)
   Genes: NOIBFMEG_00532

4. L-Leucine:2-oxoglutarate aminotransferase, EC 2.6.1.42, 2.6.1.6, 2.6.1.67
   2-Oxoglutarate + L-Leucine <-> L-Glutamate + 4MOP  (cytosol)
   Genes: NOIBFMEG_00532

Genes: NOIBFMEG_00406, NOIBFMEG_00532